AGORA2 Escherichia coli Envira 8 11: Transport, periplasmatic (part 1 of 6)
Organism: Escherichia coli Envira 8 11
1159 reactions.

1. 1,5-Diaminopentane diffusion extracellular to periplasm
   1,5-Diaminopentane [extracellular space] <=> 1,5-Diaminopentane [periplasm]

2. Lysine/Cadaverine antiporter, periplasmatic
   1,5-Diaminopentane [cytosol] + proton [periplasm] + L-lysine [periplasm] <=> 1,5-Diaminopentane [periplasm] + proton [cytosol] + L-lysine [cytosol]

3. L-lysine reversible transport via proton symport, periplasmatic
   proton [periplasm] + L-lysine [periplasm] <=> proton [cytosol] + L-lysine [cytosol]

4. L-lysine transport out via proton antiport (cytoplasm to extracellular), periplasmatic
   proton [periplasm] + L-lysine [cytosol] => proton [cytosol] + L-lysine [periplasm]

5. L-lysine diffusion extracellular to periplasm
   L-lysine [extracellular space] <=> L-lysine [periplasm]

6. 1,5-Diaminopentane (cadaverine) export, periplasmatic
   1,5-Diaminopentane [cytosol] => 1,5-Diaminopentane [periplasm]

7. 1-hydroxy S-ibuprofen-glucuronide diffusion extracellular to periplasm
   1-hydroxy S-ibuprofen-glucuronide [extracellular space] <=> 1-hydroxy S-ibuprofen-glucuronide [periplasm]

8. Glucuronate transport in via proton symport (in),1-hydroxy S-ibuprofen-glucuronide, periplasmatic
   1-hydroxy S-ibuprofen-glucuronide [periplasm] + proton [periplasm] => 1-hydroxy S-ibuprofen-glucuronide [cytosol] + proton [cytosol]

9. beta-glucuronidase reaction product export,1-hydroxy S-ibuprofen, periplasmatic
   1-hydroxy S-ibuprofen [cytosol] => 1-hydroxy S-ibuprofen [periplasm]

10. 1-hydroxy S-ibuprofen diffusion extracellular to periplasm
   1-hydroxy S-ibuprofen [extracellular space] <=> 1-hydroxy S-ibuprofen [periplasm]

11. 1-OH-midazolam-glucuronide diffusion extracellular to periplasm
   1-OH-midazolam-glucuronide [extracellular space] <=> 1-OH-midazolam-glucuronide [periplasm]

12. Glucuronate transport in via proton symport 1-OH-midazolam-glucuronide, periplasmatic
   1-OH-midazolam-glucuronide [periplasm] + proton [periplasm] => 1-OH-midazolam-glucuronide [cytosol] + proton [cytosol]

13. beta-glucuronidase reaction product export 1-OH-midazolam, periplasmatic
   1-OH-midazolam [cytosol] => 1-OH-midazolam [periplasm]

14. 1-OH-midazolam diffusion extracellular to periplasm
   1-OH-midazolam [extracellular space] <=> 1-OH-midazolam [periplasm]

15. 2-Dehydro-3-deoxy-D-gluconate diffusion extracellular to periplasm
   2-Dehydro-3-deoxy-D-gluconate [extracellular space] <=> 2-Dehydro-3-deoxy-D-gluconate [periplasm]

16. 2-dehydro-3-deoxy-D-gluconate transport via proton symport, reversible, periplasmatic
   2-Dehydro-3-deoxy-D-gluconate [periplasm] + proton [periplasm] <=> 2-Dehydro-3-deoxy-D-gluconate [cytosol] + proton [cytosol]

17. 2-Demethylmenaquinone 8 diffusion extracellular to periplasm
   2-Demethylmenaquinone 8 [extracellular space] <=> 2-Demethylmenaquinone 8 [periplasm]

18. 2-Demethylmenaquinone 8 uptake via ABC transporter, periplasmatic
   2-Demethylmenaquinone 8 [periplasm] + ATP [cytosol] + Water [cytosol] => 2-Demethylmenaquinone 8 [cytosol] + ADP [cytosol] + proton [cytosol] + hydrogenphosphate [cytosol]

19. 2-hydroxy-atorvastatin-acyl-glucuronide diffusion extracellular to periplasm
   2-hydroxy-atorvastatin-acyl-glucuronide [extracellular space] <=> 2-hydroxy-atorvastatin-acyl-glucuronide [periplasm]

20. Glucuronate transport in via proton symport 2-hydroxy-atorvastatin-acyl-glucuronide, periplasmatic
   2-hydroxy-atorvastatin-acyl-glucuronide [periplasm] + proton [periplasm] => 2-hydroxy-atorvastatin-acyl-glucuronide [cytosol] + proton [cytosol]

21. beta-glucuronidase reaction product export 2-hydroxy-atorvastatin-acid / ortho-hydroxy-atorvastatin acid, periplasmatic
   2-hydroxy-atorvastatin-acid / ortho-hydroxy-atorvastatin acid [cytosol] => 2-hydroxy-atorvastatin-acid / ortho-hydroxy-atorvastatin acid [periplasm]

22. 2-hydroxy-atorvastatin-acid / ortho-hydroxy-atorvastatin acid diffusion extracellular to periplasm
   2-hydroxy-atorvastatin-acid / ortho-hydroxy-atorvastatin acid [extracellular space] <=> 2-hydroxy-atorvastatin-acid / ortho-hydroxy-atorvastatin acid [periplasm]

23. 2-hydroxy-atorvastatin-lactone-glucuronide diffusion extracellular to periplasm
   2-hydroxy-atorvastatin-lactone-glucuronide [extracellular space] <=> 2-hydroxy-atorvastatin-lactone-glucuronide [periplasm]

24. Glucuronate transport in via proton symport 2-hydroxy-atorvastatin-lactone-glucuronide, periplasmatic
   2-hydroxy-atorvastatin-lactone-glucuronide [periplasm] + proton [periplasm] => 2-hydroxy-atorvastatin-lactone-glucuronide [cytosol] + proton [cytosol]

25. beta-glucuronidase reaction product export 2-hydroxy-atorvastatin-lactone / ortho-hydroxy-atorvastatin lactone, periplasmatic
   2-hydroxy-atorvastatin-lactone / ortho-hydroxy-atorvastatin lactone [cytosol] => 2-hydroxy-atorvastatin-lactone / ortho-hydroxy-atorvastatin lactone [periplasm]

26. 2-hydroxy-atorvastatin-lactone / ortho-hydroxy-atorvastatin lactone diffusion extracellular to periplasm
   2-hydroxy-atorvastatin-lactone / ortho-hydroxy-atorvastatin lactone [extracellular space] <=> 2-hydroxy-atorvastatin-lactone / ortho-hydroxy-atorvastatin lactone [periplasm]

27. 2-hydroxy S-ibuprofen-glucuronide diffusion extracellular to periplasm
   2-hydroxy S-ibuprofen-glucuronide [extracellular space] <=> 2-hydroxy S-ibuprofen-glucuronide [periplasm]

28. Glucuronate transport in via proton symport (in),2-hydroxy S-ibuprofen-glucuronide, periplasmatic
   2-hydroxy S-ibuprofen-glucuronide [periplasm] + proton [periplasm] => 2-hydroxy S-ibuprofen-glucuronide [cytosol] + proton [cytosol]

29. beta-glucuronidase reaction product export,2-hydroxy-S-ibuprofen, periplasmatic
   2-hydroxy-S-ibuprofen [cytosol] => 2-hydroxy-S-ibuprofen [periplasm]

30. 2-hydroxy-S-ibuprofen diffusion extracellular to periplasm
   2-hydroxy-S-ibuprofen [extracellular space] <=> 2-hydroxy-S-ibuprofen [periplasm]

31. 2-Hydroxyphenylacetate diffusion extracellular to periplasm
   2-Hydroxyphenylacetate [extracellular space] <=> 2-Hydroxyphenylacetate [periplasm]

32. 2-Hydroxyphenylacetate transport in via proton symport reversible, periplasmatic
   2-Hydroxyphenylacetate [periplasm] + proton [periplasm] <=> 2-Hydroxyphenylacetate [cytosol] + proton [cytosol]

33. 2-Oxobutanoate diffusion extracellular to periplasm
   2-Oxobutanoate [extracellular space] <=> 2-Oxobutanoate [periplasm]

34. 2-Oxobutanoate transport via proton symport, reversible, periplasmatic
   2-Oxobutanoate [periplasm] + proton [periplasm] <=> 2-Oxobutanoate [cytosol] + proton [cytosol]

35. 2-Hydroxy Carbamazepine Glucuronide diffusion extracellular to periplasm
   2-Hydroxy Carbamazepine Glucuronide [extracellular space] <=> 2-Hydroxy Carbamazepine Glucuronide [periplasm]

36. Glucuronate transport in via proton symport 2-Hydroxy Carbamazepine Glucuronide, periplasmatic
   2-Hydroxy Carbamazepine Glucuronide [periplasm] + proton [periplasm] => 2-Hydroxy Carbamazepine Glucuronide [cytosol] + proton [cytosol]

37. beta-glucuronidase reaction product export 2-Hydroxycarbamazepine, periplasmatic
   2-Hydroxycarbamazepine [cytosol] => 2-Hydroxycarbamazepine [periplasm]

38. 2-Hydroxycarbamazepine diffusion extracellular to periplasm
   2-Hydroxycarbamazepine [extracellular space] <=> 2-Hydroxycarbamazepine [periplasm]

39. 2-Hydroxymetronidazole Glucuronide diffusion extracellular to periplasm
   2-Hydroxymetronidazole Glucuronide [extracellular space] <=> 2-Hydroxymetronidazole Glucuronide [periplasm]

40. Glucuronate transport in via proton symport 2-Hydroxymetronidazole Glucuronide, periplasmatic
   2-Hydroxymetronidazole Glucuronide [periplasm] + proton [periplasm] => 2-Hydroxymetronidazole Glucuronide [cytosol] + proton [cytosol]

41. beta-glucuronidase reaction product export 2-Hydroxymetronidazole, periplasmatic
   2-Hydroxymetronidazole [cytosol] => 2-Hydroxymetronidazole [periplasm]

42. 2-Hydroxymetronidazole diffusion extracellular to periplasm
   2-Hydroxymetronidazole [extracellular space] <=> 2-Hydroxymetronidazole [periplasm]

43. (3,4-dihydroxyphenyl)acetate diffusion extracellular to periplasm
   (3,4-dihydroxyphenyl)acetate [extracellular space] <=> (3,4-dihydroxyphenyl)acetate [periplasm]

44. (3,4-dihydroxyphenyl)acetate transport in via proton symport reversible, periplasmatic
   (3,4-dihydroxyphenyl)acetate [periplasm] + proton [periplasm] <=> (3,4-dihydroxyphenyl)acetate [cytosol] + proton [cytosol]

45. L-dopa diffusion extracellular to periplasm
   L-dopa [extracellular space] <=> L-dopa [periplasm]

46. L-Dopa/Dopamine antiport, periplasmatic
   L-dopa [periplasm] + Dopamine [cytosol] <=> L-dopa [cytosol] + Dopamine [periplasm]

47. Dopamine diffusion extracellular to periplasm
   Dopamine [extracellular space] <=> Dopamine [periplasm]

48. 3-hydroxy S-ibuprofen-glucuronide diffusion extracellular to periplasm
   3-hydroxy S-ibuprofen-glucuronide [extracellular space] <=> 3-hydroxy S-ibuprofen-glucuronide [periplasm]

49. Glucuronate transport in via proton symport (in),3-hydroxy S-ibuprofen-glucuronide, periplasmatic
   3-hydroxy S-ibuprofen-glucuronide [periplasm] + proton [periplasm] => 3-hydroxy S-ibuprofen-glucuronide [cytosol] + proton [cytosol]

50. beta-glucuronidase reaction product export,3-hydroxy S-ibuprofen, periplasmatic
   3-hydroxy S-ibuprofen [cytosol] => 3-hydroxy S-ibuprofen [periplasm]

51. 3-hydroxy S-ibuprofen diffusion extracellular to periplasm
   3-hydroxy S-ibuprofen [extracellular space] <=> 3-hydroxy S-ibuprofen [periplasm]

52. 3-Hydroxyphenylacetate diffusion extracellular to periplasm
   3-Hydroxyphenylacetate [extracellular space] <=> 3-Hydroxyphenylacetate [periplasm]

53. 3-Hydroxyphenylacetate transport in via proton symport reversible, periplasmatic
   3-Hydroxyphenylacetate [periplasm] + proton [periplasm] <=> 3-Hydroxyphenylacetate [cytosol] + proton [cytosol]

54. beta-glucuronidase reaction product export 3-methoxy-acetaminophen, periplasmatic
   3-methoxy-acetaminophen [cytosol] => 3-methoxy-acetaminophen [periplasm]

55. 3-methoxy-acetaminophen diffusion extracellular to periplasm
   3-methoxy-acetaminophen [extracellular space] <=> 3-methoxy-acetaminophen [periplasm]

56. 3-Hydroxy Carbamazepine Glucuronide diffusion extracellular to periplasm
   3-Hydroxy Carbamazepine Glucuronide [extracellular space] <=> 3-Hydroxy Carbamazepine Glucuronide [periplasm]

57. Glucuronate transport in via proton symport 3-Hydroxy Carbamazepine Glucuronide, periplasmatic
   3-Hydroxy Carbamazepine Glucuronide [periplasm] + proton [periplasm] => 3-Hydroxy Carbamazepine Glucuronide [cytosol] + proton [cytosol]

58. beta-glucuronidase reaction product export 3-Hydroxycarbamazepine, periplasmatic
   3-Hydroxycarbamazepine [cytosol] => 3-Hydroxycarbamazepine [periplasm]

59. 3-Hydroxycarbamazepine diffusion extracellular to periplasm
   3-Hydroxycarbamazepine [extracellular space] <=> 3-Hydroxycarbamazepine [periplasm]

60. 3-Hydroxydesloratadine Glucuronide diffusion extracellular to periplasm
   3-Hydroxydesloratadine Glucuronide [extracellular space] <=> 3-Hydroxydesloratadine Glucuronide [periplasm]

61. Glucuronate transport in via proton symport 3-Hydroxydesloratadine Glucuronide, periplasmatic
   3-Hydroxydesloratadine Glucuronide [periplasm] + proton [periplasm] => 3-Hydroxydesloratadine Glucuronide [cytosol] + proton [cytosol]

62. beta-glucuronidase reaction product export 3-Hydroxydesloratadine, periplasmatic
   3-Hydroxydesloratadine [cytosol] => 3-Hydroxydesloratadine [periplasm]

63. 3-Hydroxydesloratadine diffusion extracellular to periplasm
   3-Hydroxydesloratadine [extracellular space] <=> 3-Hydroxydesloratadine [periplasm]

64. 3-Hydroxy N-Desethylamiodarone Glucuronide (3-Hydroxy_MDEA_Glc) (M15) diffusion extracellular to periplasm
   3-Hydroxy N-Desethylamiodarone Glucuronide (3-Hydroxy_MDEA_Glc) (M15) [extracellular space] <=> 3-Hydroxy N-Desethylamiodarone Glucuronide (3-Hydroxy_MDEA_Glc) (M15) [periplasm]

65. Glucuronate transport in via proton symport 3-Hydroxy N-Desethylamiodarone Glucuronide (3-Hydroxy_MDEA_Glc) (M15), periplasmatic
   3-Hydroxy N-Desethylamiodarone Glucuronide (3-Hydroxy_MDEA_Glc) (M15) [periplasm] + proton [periplasm] => 3-Hydroxy N-Desethylamiodarone Glucuronide (3-Hydroxy_MDEA_Glc) (M15) [cytosol] + proton [cytosol]

66. beta-glucuronidase reaction product export 3-Hydroxy N-Desethylamiodarone (3-Hydroxy_MDEA) (M8), periplasmatic
   3-Hydroxy N-Desethylamiodarone (3-Hydroxy_MDEA) (M8) [cytosol] => 3-Hydroxy N-Desethylamiodarone (3-Hydroxy_MDEA) (M8) [periplasm]

67. 3-Hydroxy N-Desethylamiodarone (3-Hydroxy_MDEA) (M8) diffusion extracellular to periplasm
   3-Hydroxy N-Desethylamiodarone (3-Hydroxy_MDEA) (M8) [extracellular space] <=> 3-Hydroxy N-Desethylamiodarone (3-Hydroxy_MDEA) (M8) [periplasm]

68. 3-Hydroxymorphinan O-Glucuronide diffusion extracellular to periplasm
   3-Hydroxymorphinan O-Glucuronide [extracellular space] <=> 3-Hydroxymorphinan O-Glucuronide [periplasm]

69. Glucuronate transport in via proton symport 3-Hydroxymorphinan O-Glucuronide, periplasmatic
   3-Hydroxymorphinan O-Glucuronide [periplasm] + proton [periplasm] => 3-Hydroxymorphinan O-Glucuronide [cytosol] + proton [cytosol]

70. beta-glucuronidase reaction product export 3-Hydroxymorphinan, periplasmatic
   3-Hydroxymorphinan [cytosol] => 3-Hydroxymorphinan [periplasm]

71. 3-Hydroxymorphinan diffusion extracellular to periplasm
   3-Hydroxymorphinan [extracellular space] <=> 3-Hydroxymorphinan [periplasm]

72. 4-Aminobutanoate diffusion extracellular to periplasm
   4-Aminobutanoate [extracellular space] <=> 4-Aminobutanoate [periplasm]

73. 4-aminobutyrate reversible transport in via proton symport, irreversible, periplasmatic
   4-Aminobutanoate [periplasm] + proton [periplasm] => 4-Aminobutanoate [cytosol] + proton [cytosol]

74. 4-aminobutyrate/glutamate antiport, periplasmatic
   4-Aminobutanoate [cytosol] + L-glutamate [periplasm] <=> 4-Aminobutanoate [periplasm] + L-glutamate [cytosol]

75. 4-Aminobenzoate diffusion extracellular to periplasm
   4-Aminobenzoate [extracellular space] <=> 4-Aminobenzoate [periplasm]

76. 4-aminobenzoic acid transport via proton symport, periplasmatic
   4-Aminobenzoate [periplasm] + proton [periplasm] => 4-Aminobenzoate [cytosol] + proton [cytosol]

77. 4-Dehydroxytempol 1-O-Glucuronide diffusion extracellular to periplasm
   4-Dehydroxytempol 1-O-Glucuronide [extracellular space] <=> 4-Dehydroxytempol 1-O-Glucuronide [periplasm]

78. Glucuronate transport in via proton symport 4-Dehydroxytempol 1-O-Glucuronide, periplasmatic
   4-Dehydroxytempol 1-O-Glucuronide [periplasm] + proton [periplasm] => 4-Dehydroxytempol 1-O-Glucuronide [cytosol] + proton [cytosol]

79. beta-glucuronidase reaction product export 4-Dehydroxytempol, periplasmatic
   4-Dehydroxytempol [cytosol] => 4-Dehydroxytempol [periplasm]

80. 4-Dehydroxytempol diffusion extracellular to periplasm
   4-Dehydroxytempol [extracellular space] <=> 4-Dehydroxytempol [periplasm]

81. 4-OH-midazolam-glucuronide diffusion extracellular to periplasm
   4-OH-midazolam-glucuronide [extracellular space] <=> 4-OH-midazolam-glucuronide [periplasm]

82. Glucuronate transport in via proton symport 4-OH-midazolam-glucuronide, periplasmatic
   4-OH-midazolam-glucuronide [periplasm] + proton [periplasm] => 4-OH-midazolam-glucuronide [cytosol] + proton [cytosol]

83. (4-hydroxyphenyl)acetaldehyde diffusion extracellular to periplasm
   (4-hydroxyphenyl)acetaldehyde [extracellular space] <=> (4-hydroxyphenyl)acetaldehyde [periplasm]

84. (4-hydroxyphenyl)acetaldehyde transport in via proton symport reversible, periplasmatic
   (4-hydroxyphenyl)acetaldehyde [periplasm] + proton [periplasm] <=> (4-hydroxyphenyl)acetaldehyde [cytosol] + proton [cytosol]

85. beta-glucuronidase reaction product export 4-OH-midazolam, periplasmatic
   4-OH-midazolam [cytosol] => 4-OH-midazolam [periplasm]

86. 4-OH-midazolam diffusion extracellular to periplasm
   4-OH-midazolam [extracellular space] <=> 4-OH-midazolam [periplasm]

87. 4-Hydroxydiclofenac Glucuronide diffusion extracellular to periplasm
   4-Hydroxydiclofenac Glucuronide [extracellular space] <=> 4-Hydroxydiclofenac Glucuronide [periplasm]

88. Glucuronate transport in via proton symport 4-Hydroxydiclofenac Glucuronide, periplasmatic
   4-Hydroxydiclofenac Glucuronide [periplasm] + proton [periplasm] => 4-Hydroxydiclofenac Glucuronide [cytosol] + proton [cytosol]

89. beta-glucuronidase reaction product export 4-Hydroxydiclofenac, periplasmatic
   4-Hydroxydiclofenac [cytosol] => 4-Hydroxydiclofenac [periplasm]

90. 4-Hydroxydiclofenac diffusion extracellular to periplasm
   4-Hydroxydiclofenac [extracellular space] <=> 4-Hydroxydiclofenac [periplasm]

91. 4-Hydroxybenzyl Ketoprofen Glucuronide diffusion extracellular to periplasm
   4-Hydroxybenzyl Ketoprofen Glucuronide [extracellular space] <=> 4-Hydroxybenzyl Ketoprofen Glucuronide [periplasm]

92. Glucuronate transport in via proton symport 4-Hydroxybenzyl Ketoprofen Glucuronide, periplasmatic
   4-Hydroxybenzyl Ketoprofen Glucuronide [periplasm] + proton [periplasm] => 4-Hydroxybenzyl Ketoprofen Glucuronide [cytosol] + proton [cytosol]

93. beta-glucuronidase reaction product export 4-Hydroxybenzyl Ketoprofen, periplasmatic
   4-Hydroxybenzyl Ketoprofen [cytosol] => 4-Hydroxybenzyl Ketoprofen [periplasm]

94. 4-Hydroxybenzyl Ketoprofen diffusion extracellular to periplasm
   4-Hydroxybenzyl Ketoprofen [extracellular space] <=> 4-Hydroxybenzyl Ketoprofen [periplasm]

95. 4-Hydroxy Levamisole Glucuronide diffusion extracellular to periplasm
   4-Hydroxy Levamisole Glucuronide [extracellular space] <=> 4-Hydroxy Levamisole Glucuronide [periplasm]

96. Glucuronate transport in via proton symport 4-Hydroxy Levamisole Glucuronide, periplasmatic
   4-Hydroxy Levamisole Glucuronide [periplasm] + proton [periplasm] => 4-Hydroxy Levamisole Glucuronide [cytosol] + proton [cytosol]

97. beta-glucuronidase reaction product export 4-Hydroxy Levamisole (M1), periplasmatic
   4-Hydroxy Levamisole (M1) [cytosol] => 4-Hydroxy Levamisole (M1) [periplasm]

98. 4-Hydroxy Levamisole (M1) diffusion extracellular to periplasm
   4-Hydroxy Levamisole (M1) [extracellular space] <=> 4-Hydroxy Levamisole (M1) [periplasm]

99. 4-Hydroxymethamphetamine Glucuronide diffusion extracellular to periplasm
   4-Hydroxymethamphetamine Glucuronide [extracellular space] <=> 4-Hydroxymethamphetamine Glucuronide [periplasm]

100. Glucuronate transport in via proton symport 4-Hydroxymethamphetamine Glucuronide, periplasmatic
   4-Hydroxymethamphetamine Glucuronide [periplasm] + proton [periplasm] => 4-Hydroxymethamphetamine Glucuronide [cytosol] + proton [cytosol]

101. beta-glucuronidase reaction product export 4-Hydroxymethamphetamine, periplasmatic
   4-Hydroxymethamphetamine [cytosol] => 4-Hydroxymethamphetamine [periplasm]

102. 4-Hydroxymethamphetamine diffusion extracellular to periplasm
   4-Hydroxymethamphetamine [extracellular space] <=> 4-Hydroxymethamphetamine [periplasm]

103. 4-Hydroxypropranolol Glucuronide diffusion extracellular to periplasm
   4-Hydroxypropranolol Glucuronide [extracellular space] <=> 4-Hydroxypropranolol Glucuronide [periplasm]

104. Glucuronate transport in via proton symport 4-Hydroxypropranolol Glucuronide, periplasmatic
   4-Hydroxypropranolol Glucuronide [periplasm] + proton [periplasm] => 4-Hydroxypropranolol Glucuronide [cytosol] + proton [cytosol]

105. beta-glucuronidase reaction product export 4-Hydroxypropanolol, periplasmatic
   4-Hydroxypropanolol [cytosol] => 4-Hydroxypropanolol [periplasm]

106. 4-Hydroxypropanolol diffusion extracellular to periplasm
   4-Hydroxypropanolol [extracellular space] <=> 4-Hydroxypropanolol [periplasm]

107. 4-Hydroxy Triazolam Glucuronide diffusion extracellular to periplasm
   4-Hydroxy Triazolam Glucuronide [extracellular space] <=> 4-Hydroxy Triazolam Glucuronide [periplasm]

108. Glucuronate transport in via proton symport 4-Hydroxy Triazolam Glucuronide, periplasmatic
   4-Hydroxy Triazolam Glucuronide [periplasm] + proton [periplasm] => 4-Hydroxy Triazolam Glucuronide [cytosol] + proton [cytosol]

109. beta-glucuronidase reaction product export 4-Hydroxytriazolam, periplasmatic
   4-Hydroxytriazolam [cytosol] => 4-Hydroxytriazolam [periplasm]

110. 4-Hydroxytriazolam diffusion extracellular to periplasm
   4-Hydroxytriazolam [extracellular space] <=> 4-Hydroxytriazolam [periplasm]

111. 4-Hydroxyvoriconazole Glucuronide diffusion extracellular to periplasm
   4-Hydroxyvoriconazole Glucuronide [extracellular space] <=> 4-Hydroxyvoriconazole Glucuronide [periplasm]

112. Glucuronate transport in via proton symport 4-Hydroxyvoriconazole Glucuronide, periplasmatic
   4-Hydroxyvoriconazole Glucuronide [periplasm] + proton [periplasm] => 4-Hydroxyvoriconazole Glucuronide [cytosol] + proton [cytosol]

113. beta-glucuronidase reaction product export 4-Hydroxyvoriconazole, periplasmatic
   4-Hydroxyvoriconazole [cytosol] => 4-Hydroxyvoriconazole [periplasm]

114. 4-Hydroxyvoriconazole diffusion extracellular to periplasm
   4-Hydroxyvoriconazole [extracellular space] <=> 4-Hydroxyvoriconazole [periplasm]

115. 5-aminosalicylic acid (Mesalamine) diffusion extracellular to periplasm
   5-Aminosalicylic Acid (Mesalamine) [extracellular space] <=> 5-Aminosalicylic Acid (Mesalamine) [periplasm]

116. 5-aminosalicylic acid permease, periplasmatic
   5-Aminosalicylic Acid (Mesalamine) [periplasm] <=> 5-Aminosalicylic Acid (Mesalamine) [cytosol]

117. 5-Fluorouracil diffusion extracellular to periplasm
   5-Fluorouracil [extracellular space] <=> 5-Fluorouracil [periplasm]

118. 5-Fluorouracil transport via Faciliated Diffusion, periplasmatic
   5-Fluorouracil [periplasm] <=> 5-Fluorouracil [cytosol]

119. 5-Methyltetrahydrofolate diffusion extracellular to periplasm
   5-Methyltetrahydrofolate [extracellular space] <=> 5-Methyltetrahydrofolate [periplasm]

120. 5-hydroxy-fluvastatin-glucuronide diffusion extracellular to periplasm
   5-hydroxy-fluvastatin-glucuronide [extracellular space] <=> 5-hydroxy-fluvastatin-glucuronide [periplasm]

121. Glucuronate transport in via proton symport 5-hydroxy-fluvastatin-glucuronide, periplasmatic
   5-hydroxy-fluvastatin-glucuronide [periplasm] + proton [periplasm] => 5-hydroxy-fluvastatin-glucuronide [cytosol] + proton [cytosol]

122. beta-glucuronidase reaction product export 5-hydroxy-fluvastatin, periplasmatic
   5-hydroxy-fluvastatin [cytosol] => 5-hydroxy-fluvastatin [periplasm]

123. 5-hydroxy-fluvastatin diffusion extracellular to periplasm
   5-hydroxy-fluvastatin [extracellular space] <=> 5-hydroxy-fluvastatin [periplasm]

124. 5-Hydroxy-Sulfapyridine-O-Glucuronide diffusion extracellular to periplasm
   5-Hydroxy-Sulfapyridine-O-Glucuronide [extracellular space] <=> 5-Hydroxy-Sulfapyridine-O-Glucuronide [periplasm]

125. Glucuronate transport in via proton symport 5-Hydroxy-Sulfapyridine-O-Glucuronide, periplasmatic
   5-Hydroxy-Sulfapyridine-O-Glucuronide [periplasm] + proton [periplasm] => 5-Hydroxy-Sulfapyridine-O-Glucuronide [cytosol] + proton [cytosol]

126. beta-glucuronidase reaction product export 5-Hydroxy-Sulfapyridine, periplasmatic
   5-Hydroxy-Sulfapyridine [cytosol] => 5-Hydroxy-Sulfapyridine [periplasm]

127. 5-Hydroxy-Sulfapyridine diffusion extracellular to periplasm
   5-Hydroxy-Sulfapyridine [extracellular space] <=> 5-Hydroxy-Sulfapyridine [periplasm]

128. 6-beta-OH-gliclazide-glucuronide diffusion extracellular to periplasm
   6-beta-OH-gliclazide-glucuronide [extracellular space] <=> 6-beta-OH-gliclazide-glucuronide [periplasm]

129. Glucuronate transport in via proton symport 6-beta-OH-gliclazide-glucuronide, periplasmatic
   6-beta-OH-gliclazide-glucuronide [periplasm] + proton [periplasm] => 6-beta-OH-gliclazide-glucuronide [cytosol] + proton [cytosol]

130. beta-glucuronidase reaction product export 6-beta-OH-gliclazide, periplasmatic
   6-beta-OH-gliclazide [cytosol] => 6-beta-OH-gliclazide [periplasm]

131. 6-beta-OH-gliclazide diffusion extracellular to periplasm
   6-beta-OH-gliclazide [extracellular space] <=> 6-beta-OH-gliclazide [periplasm]

132. 6-hydroxy-fluvastatin-glucuronide diffusion extracellular to periplasm
   6-hydroxy-fluvastatin-glucuronide [extracellular space] <=> 6-hydroxy-fluvastatin-glucuronide [periplasm]

133. Glucuronate transport in via proton symport 6-hydroxy-fluvastatin-glucuronide, periplasmatic
   6-hydroxy-fluvastatin-glucuronide [periplasm] + proton [periplasm] => 6-hydroxy-fluvastatin-glucuronide [cytosol] + proton [cytosol]

134. beta-glucuronidase reaction product export 6-hydroxy-fluvastatin, periplasmatic
   6-hydroxy-fluvastatin [cytosol] => 6-hydroxy-fluvastatin [periplasm]

135. 6-hydroxy-fluvastatin diffusion extracellular to periplasm
   6-hydroxy-fluvastatin [extracellular space] <=> 6-hydroxy-fluvastatin [periplasm]

136. 7-Aminoclonazepam diffusion extracellular to periplasm
   7-Aminoclonazepam [extracellular space] <=> 7-Aminoclonazepam [periplasm]

137. 7-beta-OH-gliclazide-glucuronide diffusion extracellular to periplasm
   7-beta-OH-gliclazide-glucuronide [extracellular space] <=> 7-beta-OH-gliclazide-glucuronide [periplasm]

138. Glucuronate transport in via proton symport (in),7-beta-OH-gliclazide-glucuronide, periplasmatic
   7-beta-OH-gliclazide-glucuronide [periplasm] + proton [periplasm] => 7-beta-OH-gliclazide-glucuronide [cytosol] + proton [cytosol]

139. beta-glucuronidase reaction product export,7-beta-OH-gliclazide, periplasmatic
   7-beta-OH-gliclazide [cytosol] => 7-beta-OH-gliclazide [periplasm]

140. 7-beta-OH-gliclazide diffusion extracellular to periplasm
   7-beta-OH-gliclazide [extracellular space] <=> 7-beta-OH-gliclazide [periplasm]

141. 7-Dehydrochenodeoxycholate diffusion extracellular to periplasm
   7-Dehydrochenodeoxycholate [extracellular space] <=> 7-Dehydrochenodeoxycholate [periplasm]

142. 3alpha,12alpha-Dihydroxy-7-oxo-5beta-cholanate diffusion extracellular to periplasm
   3alpha,12alpha-Dihydroxy-7-oxo-5beta-cholanate [extracellular space] <=> 3alpha,12alpha-Dihydroxy-7-oxo-5beta-cholanate [periplasm]

143. Bile acid transport, 7-Dehydrocholate, periplasmatic
   3alpha,12alpha-Dihydroxy-7-oxo-5beta-cholanate [periplasm] + proton [periplasm] <=> 3alpha,12alpha-Dihydroxy-7-oxo-5beta-cholanate [cytosol] + proton [cytosol]

144. 7-hydroxy-Efavirenz Glucuronide diffusion extracellular to periplasm
   7-hydroxy-Efavirenz Glucuronide [extracellular space] <=> 7-hydroxy-Efavirenz Glucuronide [periplasm]

145. Glucuronate transport in via proton symport 7-hydroxy-Efavirenz Glucuronide, periplasmatic
   7-hydroxy-Efavirenz Glucuronide [periplasm] + proton [periplasm] => 7-hydroxy-Efavirenz Glucuronide [cytosol] + proton [cytosol]

146. beta-glucuronidase reaction product export 7-hydroxy-Efavirenz, periplasmatic
   7-hydroxy-Efavirenz [cytosol] => 7-hydroxy-Efavirenz [periplasm]

147. 7-hydroxy-Efavirenz diffusion extracellular to periplasm
   7-hydroxy-Efavirenz [extracellular space] <=> 7-hydroxy-Efavirenz [periplasm]

148. 8,14-Dihydroxyefavirenz Glucuronide diffusion extracellular to periplasm
   8,14-Dihydroxyefavirenz Glucuronide [extracellular space] <=> 8,14-Dihydroxyefavirenz Glucuronide [periplasm]

149. Glucuronate transport in via proton symport 8 14-Dihydroxyefavirenz Glucuronide, periplasmatic
   8,14-Dihydroxyefavirenz Glucuronide [periplasm] + proton [periplasm] => 8,14-Dihydroxyefavirenz Glucuronide [cytosol] + proton [cytosol]

150. beta-glucuronidase reaction product export 8 14-Dihydroxyefavirenz, periplasmatic
   8,14-Dihydroxyefavirenz [cytosol] => 8,14-Dihydroxyefavirenz [periplasm]

151. 8,14-Dihydroxyefavirenz diffusion extracellular to periplasm
   8,14-Dihydroxyefavirenz [extracellular space] <=> 8,14-Dihydroxyefavirenz [periplasm]

152. 8-hydroxy-Efavirenz Glucuronide diffusion extracellular to periplasm
   8-hydroxy-Efavirenz Glucuronide [extracellular space] <=> 8-hydroxy-Efavirenz Glucuronide [periplasm]

153. Glucuronate transport in via proton symport 8-hydroxy-Efavirenz Glucuronide, periplasmatic
   8-hydroxy-Efavirenz Glucuronide [periplasm] + proton [periplasm] => 8-hydroxy-Efavirenz Glucuronide [cytosol] + proton [cytosol]

154. beta-glucuronidase reaction product export 8-hydroxy-Efavirenz, periplasmatic
   8-hydroxy-Efavirenz [cytosol] => 8-hydroxy-Efavirenz [periplasm]

155. 8-hydroxy-Efavirenz diffusion extracellular to periplasm
   8-hydroxy-Efavirenz [extracellular space] <=> 8-hydroxy-Efavirenz [periplasm]

156. N-Acetyl-5-Aminosalicylic Acid permease, periplasmatic
   N-Acetyl-5-Aminosalicylic Acid [cytosol] <=> N-Acetyl-5-Aminosalicylic Acid [periplasm]

157. N-Acetyl-5-Aminosalicylic Acid diffusion extracellular to periplasm
   N-Acetyl-5-Aminosalicylic Acid [extracellular space] <=> N-Acetyl-5-Aminosalicylic Acid [periplasm]

158. acetaldehyde diffusion extracellular to periplasm
   Acetaldehyde [extracellular space] <=> Acetaldehyde [periplasm]

159. Acetaldehyde Reversible Transport, periplasmatic
   Acetaldehyde [periplasm] <=> Acetaldehyde [cytosol]

160. N-acetyl-D-glucosamine diffusion extracellular to periplasm
   N-acetyl-D-glucosamine [extracellular space] <=> N-acetyl-D-glucosamine [periplasm]

161. N-Acetyl-D-glucosamine transport via PEP:Pyr PTS, periplasmatic
   N-acetyl-D-glucosamine [periplasm] + Phosphoenolpyruvate [cytosol] => N-acetyl-D-glucosamine 6-phosphate(2-) [cytosol] + Pyruvate [cytosol]

162. N-Acetylisoniazid permease, periplasmatic
   N-Acetylisoniazid [cytosol] <=> N-Acetylisoniazid [periplasm]

163. N-Acetylisoniazid diffusion extracellular to periplasm
   N-Acetylisoniazid [extracellular space] <=> N-Acetylisoniazid [periplasm]

164. Acetaminophen glucuronide diffusion extracellular to periplasm
   Acetaminophen glucuronide [extracellular space] <=> Acetaminophen glucuronide [periplasm]

165. Glucuronate transport in via proton symport Acetaminophen glucuronide, periplasmatic
   Acetaminophen glucuronide [periplasm] + proton [periplasm] => Acetaminophen glucuronide [cytosol] + proton [cytosol]

166. Acetaminophen Glucuronide diffusion extracellular to periplasm
   Acetaminophen Glucuronide [extracellular space] <=> Acetaminophen Glucuronide [periplasm]

167. Glucuronate transport in via proton symport Acetaminophen Glucuronide, periplasmatic
   Acetaminophen Glucuronide [periplasm] + proton [periplasm] => Acetaminophen Glucuronide [cytosol] + proton [cytosol]

168. beta-glucuronidase reaction product export Acetaminophen, periplasmatic
   acetaminophen/ paracetamol [cytosol] => acetaminophen/ paracetamol [periplasm]

169. acetaminophen/ paracetamol diffusion extracellular to periplasm
   acetaminophen/ paracetamol [extracellular space] <=> acetaminophen/ paracetamol [periplasm]

170. Acetyl 4-Aminobenzoylglycine Glucuronide diffusion extracellular to periplasm
   Acetyl 4-Aminobenzoylglycine Glucuronide [extracellular space] <=> Acetyl 4-Aminobenzoylglycine Glucuronide [periplasm]

171. Glucuronate transport in via proton symport Acetyl 4-Aminobenzoylglycine Glucuronide, periplasmatic
   Acetyl 4-Aminobenzoylglycine Glucuronide [periplasm] + proton [periplasm] => Acetyl 4-Aminobenzoylglycine Glucuronide [cytosol] + proton [cytosol]

172. beta-glucuronidase reaction product export Acetyl 4-Aminobenzoylglycine, periplasmatic
   Acetyl 4-Aminobenzoylglycine [cytosol] => Acetyl 4-Aminobenzoylglycine [periplasm]

173. Acetyl 4-Aminobenzoylglycine diffusion extracellular to periplasm
   Acetyl 4-Aminobenzoylglycine [extracellular space] <=> Acetyl 4-Aminobenzoylglycine [periplasm]

174. acetate diffusion extracellular to periplasm
   Acetate [extracellular space] <=> Acetate [periplasm]

175. acetate transporter, periplasmatic
   Acetate [periplasm] <=> Acetate [cytosol]

176. Adenosine diffusion extracellular to periplasm
   Adenosine [extracellular space] <=> Adenosine [periplasm]

177. Adenosine Transport Cnt3, periplasmatic
   Adenosine [periplasm] + proton [periplasm] <=> Adenosine [cytosol] + proton [cytosol]

178. Adenosylcobalamin diffusion extracellular to periplasm
   Adenosylcobalamin [extracellular space] <=> Adenosylcobalamin [periplasm]

179. Adenosylcobalamin transport via ABC system, periplasmatic
   Adenosylcobalamin [periplasm] + ATP [cytosol] + Water [cytosol] => Adenosylcobalamin [cytosol] + ADP [cytosol] + proton [cytosol] + hydrogenphosphate [cytosol]